One subsystem of sMtb_sbml_2 (erolkavvas/iEK1011_materials), a genome-scale metabolic model of Mycobacterium tuberculosis H37Rv: 5 reactions and 7 genes.

- GDP-4-dehydro-6-deoxy-D-mannose => GDP-4-keto-6-L-deoxygalactose in the cytoplasm. R07059 (EC 1.1.1.271), encoded by epiA.
- H+ + NADPH + GDP-4-keto-6-L-deoxygalactose => NADP+ + GDP-L-fucose in the cytoplasm. R07060 (EC 1.1.1.271), encoded by epiA.
- ATP + alpha-D-Galactose => ADP + alpha-D-Galactose 1-phosphate in the cytoplasm. R01092 (EC 2.7.1.6), encoded by galK.
- UTP + alpha-D-Galactose 1-phosphate => Diphosphate + UDP-D-galactose in the cytoplasm. R00502 (EC 2.7.7.10), encoded by Rv0619 or galT.
- UDP-glucose <=> UDP-D-galactose in the cytoplasm. R00291 (EC 5.1.3.2), encoded by galE1 or galE2 or galE3.

Subsystem: Galactose metabolism